Glutamate metabolism in Ruminococcus bicirculans ERR2221172
Subsystem of AGORA2 Ruminococcus bicirculans ERR2221172, a genome-scale metabolic model of Ruminococcus bicirculans ERR2221172, version 2.01. It holds 5 reactions and 8 genes.

- D-Glutamate <=> L-glutamate in the cytosol. glutamate racemase (EC 5.1.1.3), encoded by ERR2221172.contigs.RAST.CDS.2355.
- ATP + L-glutamate + Ammonium => ADP + L-glutamine + H+ + phosphate in the cytosol. Glutamine Synthetase (EC 6.3.1.2), encoded by ERR2221172.contigs.RAST.CDS.682 or ERR2221172.contigs.RAST.CDS.1717.
- L-glutamine + H2O => L-glutamate + Ammonium in the cytosol. glutaminase (EC 1.4.1.13, 1.4.7.1, 3.5.1.2, 3.5.1.38, 4.3.3.6, 6.3.4.2, 6.3.5.2, 6.3.5.4, 6.3.5.5), encoded by ERR2221172.contigs.RAST.CDS.1718.
- L-glutamate + H2O + NADP+ <=> 2-Oxoglutarate + H+ + NADPH + Ammonium in the cytosol. glutamate dehydrogenase (NADP) (EC 1.4.1.4), encoded by ERR2221172.contigs.RAST.CDS.1597.
- 2 L-glutamate + NADP+ <=> 2-Oxoglutarate + L-glutamine + H+ + NADPH in the cytosol. L-Glutamate:NADP+ oxidoreductase (transaminating) (EC 1.4.1.13), encoded by ERR2221172.contigs.RAST.CDS.2253 and (ERR2221172.contigs.RAST.CDS.1396 or ERR2221172.contigs.RAST.CDS.2252).

Genes: ERR2221172.contigs.RAST.CDS.682, ERR2221172.contigs.RAST.CDS.1717, ERR2221172.contigs.RAST.CDS.1597, ERR2221172.contigs.RAST.CDS.1718, ERR2221172.contigs.RAST.CDS.2253, ERR2221172.contigs.RAST.CDS.1396, ERR2221172.contigs.RAST.CDS.2252, ERR2221172.contigs.RAST.CDS.2355